Cardiolipin Biosynthesis CL(22:5(7Z,10Z,13Z,16Z,19Z)/16:1(9Z)/22:6(4Z,7Z,10Z,13Z,16Z,19Z)/16:0) (SMP0690054)

Organism: Rattus norvegicus
Category: Metabolite Pathway / Metabolic

Description
Cardiolipin (CL) is an important component of the inner mitochondrial membrane where it constitutes about 20% of the total lipid composition. It is essential for the optimal function of numerous enzymes that are involved in mitochondrial energy metabolism (Wikipedia). Cardiolipin biosynthesis occurs mainly in the mitochondria, but there also exists an alternative synthesis route for CDP-diacylglycerol that takes place in the endoplasmic reticulum. This second route may supplement this pathway. All membrane-localized enzymes are coloured dark green in the image. First, dihydroxyacetone phosphate (or glycerone phosphate) from glycolysis is used by the cytosolic enzyme glycerol-3-phosphate dehydrogenase [NAD(+)] to synthesize sn-glycerol 3-phosphate. Second, the mitochondrial outer membrane enzyme glycerol-3-phosphate acyltransferase esterifies an acyl-group to the sn-1 position of sn-glycerol 3-phosphate to form 1-acyl-sn-glycerol 3-phosphate (lysophosphatidic acid or LPA). Third, the enzyme 1-acyl-sn-glycerol-3-phosphate acyltransferase converts LPA into phosphatidic acid (PA or 1,2-diacyl-sn-glycerol 3-phosphate) by esterifying an acyl-group to the sn-2 position of the glycerol backbone. PA is then transferred to the inner mitochondrial membrane to continue cardiolipin synthesis. Fourth, magnesium-dependent phosphatidate cytidylyltransferase catalyzes the conversion of PA into CDP-diacylglycerol. Fifth, CDP-diacylglycerol--glycerol-3-phosphate 3-phosphatidyltransferase synthesizes phosphatidylglycerophosphate (PGP). Sixth, phosphatidylglycerophosphatase and protein-tyrosine phosphatase dephosphorylates PGP to form phosphatidylglycerol (PG). Last, cardiolipin synthase catalyzes the synthesis of cardiolipin by transferring a phosphatidyl group from a second CDP-diacylglycerol to PG. It requires a divalent metal cation cofactor.

References
PMID 15057822, PMID 22673903, PMID 15489334, PMID 15632090